Lactose and Galactose Uptake and Utilization in Escherichia coli str. K-12 substr. W3110
Subsystem of Escherichia_coli_W3110_SEED_model (yw595/SEED), a genome-scale metabolic model of Escherichia coli str. K-12 substr. W3110. It holds 4 reactions and 4 genes.

- H2O + LACT <=> D-Glucose + Galactose in the cytosol. Lactose galactohydrolase (EC 3.2.1.23), encoded by peg.332.
- D-Glucose <=> beta-D-Glucose in the cytosol. alpha-D-Glucose 1-epimerase (EC 5.1.3.3), encoded by peg.723.
- ATP + Galactose <=> ADP + D-Galactose 1-phosphate in the cytosol. ATP:D-galactose 1-phosphotransferase (EC 2.7.1.6), encoded by peg.724.
- UTP + D-Galactose 1-phosphate <=> PPi + UDP-galactose in the cytosol. UTP:alpha-D-hexose-1-phosphate uridylyltransferase (EC 2.7.7.10), encoded by peg.725.

Genes: peg.332, peg.725, peg.723, peg.724